One subsystem of AOryzifermentans (Anna-cell/mimeco), a genome-scale metabolic model of an organism or community that the file does not name: 5 reactions and 2 genes.

1. acetyl-CoA:2-oxoglutarate C-acetyltransferase (thioester-hydrolysing, carboxymethyl forming), EC 2.3.3.14, 4.1.3.21
   H+ + CoA + Homocitrate <=> H2O + 2-Oxoglutarate + Acetyl-CoA  (cytosol)

2. Isocitrate:NAD+ oxidoreductase (decarboxylating), EC 1.1.1.87, 1.1.1.286
   NAD + Isocitrate => CO2 + NADH + 2-Oxoglutarate  (cytosol)
   Genes: WP_006115123.1 or WP_006116499.1

3. (1R,2S)-1-hydroxybutane-1,2,4-tricarboxylate:NAD+ oxidoreductase (decarboxylating), EC 1.1.1.87, 1.1.1.286
   NAD + Homoisocitrate => CO2 + NADH + 2-Oxoadipate  (cytosol)
   Genes: WP_006115123.1 or WP_006116499.1

4. Isocitrate:NAD+ oxidoreductase (decarboxylating), EC 1.1.1.87, 1.1.1.286
   NAD + D-threo-Isocitric acid => CO2 + NADH + 2-Oxoglutarate  (cytosol)
   Genes: WP_006115123.1 or WP_006116499.1

5. Isocitrate:NAD+ oxidoreductase (decarboxylating), EC 1.1.1.87, 1.1.1.286
   NAD + D-erythro-Isocitric acid => CO2 + NADH + 2-Oxoglutarate  (cytosol)
   Genes: WP_006115123.1 or WP_006116499.1

Genes: WP_006115123.1, WP_006116499.1

Subsystem: coenzyme B biosynthesis